55148.0 (lanl/friendlyNets): genome-scale metabolic model of Deinococcus proteolyticus
File 55148.0.xml in the GitHub repository lanl/friendlyNets.

The model has 1073 reactions, 1020 metabolites and 636 genes. Metabolites by compartment: cytosol 936, extracellular space 84.
The model file names no subsystems; reactions are grouped by the subsystem or pathway that their identifiers have in BiGG, VMH, KEGG or MetaCyc, so a group may be only a fragment of its pathway.

Subsystems (reactions, genes):
- Reactions with no subsystem: 241, 185
- Transport: 95, 84
- Exchange and demand reactions: 87, 0
- Purine metabolism: 59, 38
- Pyrimidine metabolism: 40, 31
- Fatty acid biosynthesis: 31, 12
- Porphyrin and chlorophyll metabolism: 24, 14
- Glycine, serine and threonine metabolism: 22, 24
- Valine, leucine and isoleucine degradation: 21, 14
- Arginine and proline metabolism: 20, 19
- Phenylalanine, tyrosine and tryptophan biosynthesis: 19, 15
- Glycolysis / Gluconeogenesis: 17, 20
- Fatty acid elongation: 17, 6
- Folate biosynthesis: 16, 14
- Alanine, aspartate and glutamate metabolism: 16, 17
- Ubiquinone and other terpenoid-quinone biosynthesis: 16, 8
- Cysteine and methionine metabolism: 14, 11
- Histidine metabolism: 14, 12
- Terpenoid backbone biosynthesis: 14, 7
- Pantothenate and CoA biosynthesis: 13, 9
- Valine, leucine and isoleucine biosynthesis: 12, 9
- Pentose phosphate pathway: 12, 12
- Citrate cycle (TCA cycle): 11, 9
- Fatty Acid Degradation: 11, 11
- Lysine biosynthesis: 11, 8
- biotin biosynthesis I: 11, 4
- Nicotinate and nicotinamide metabolism: 10, 8
- Amino sugar and nucleotide sugar metabolism: 10, 7
- Riboflavin metabolism: 9, 5
- Thiamine metabolism: 8, 6
- Vitamin B6 metabolism: 8, 7
- One carbon pool by folate: 8, 9
- Pyruvate metabolism: 8, 8
- Glyoxylate and dicarboxylate metabolism: 7, 8
- Tyrosine metabolism: 7, 6
- Starch and sucrose metabolism: 7, 6
- Peptidoglycan biosynthesis: 6, 4
- Biotin metabolism: 6, 1
- Tryptophan metabolism: 5, 3
- Galactose metabolism: 5, 7
- Benzoate degradation: 4, 7
- Methane metabolism: 4, 3
- Glycerophospholipid metabolism: 4, 2
- superpathway of chorismate metabolism: 4, 2
- molybdenum cofactor biosynthesis: 4, 4
- Fructose and mannose metabolism: 3, 2
- D-Glutamine and D-glutamate metabolism: 3, 3
- ubiquinol-8 biosynthesis (eukaryotic): 3, 0
- glycine biosynthesis II: 3, 0
- glycerol-3-phosphate to cytochrome bo oxidase electron transfer: 2, 1
- Taurine and hypotaurine metabolism: 2, 2
- Carbon fixation in photosynthetic organisms: 2, 2
- Carbon fixation pathways in prokaryotes: 2, 3
- Lipoic acid metabolism: 2, 1
- Sulfur metabolism: 2, 3
- Nitrogen metabolism: 2, 1
- Propanoate metabolism: 2, 4
- Phenylalanine metabolism: 2, 4
- D-Alanine metabolism: 2, 2
- aerobic respiration I (cytochrome c): 2, 7
- Synthesis and degradation of ketone bodies: 2, 3
- beta-Alanine metabolism: 2, 2
- long-chain fatty acid activation: 2, 1
- thiazole biosynthesis II (aerobic bacteria): 2, 2
- bis(guanylyl molybdenum cofactor) biosynthesis: 2, 1
- (aminomethyl)phosphonate degradation: 1, 1
- poly(ribitol phosphate) wall teichoic acid biosynthesis I (B. subtilis): 1, 1
- L-lysine biosynthesis I: 1, 1
- glycerol degradation I: 1, 1
- Streptomycin biosynthesis: 1, 1
- superoxide radicals degradation: 1, 3
- rubber biosynthesis: 1, 1
- glycerol degradation V: 1, 1
- Glutathione metabolism: 1, 3
- heterolactic fermentation: 1, 1
- Butanoate metabolism: 1, 1
- acetoin degradation: 1, 2
- ophiobolin F biosynthesis: 1, 1
- enterobacterial common antigen biosynthesis: 1, 1
- Glycerolipid metabolism: 1, 1
- Caprolactam degradation: 1, 1
- Flavonoid biosynthesis: 1, 1
- Aminobenzoate degradation: 1, 2
- superpathway of histidine, purine, and pyrimidine biosynthesis: 1, 1
- Lipopolysaccharide biosynthesis: 1, 1
- 9-decynoate biosynthesis: 1, 1
- muropeptide degradation: 1, 1
- sedoheptulose bisphosphate bypass: 1, 1
- pentose phosphate pathway (oxidative branch) I: 1, 1
- thiamine diphosphate biosynthesis I (E. coli): 1, 1
- cytidylyl molybdenum cofactor biosynthesis: 1, 1
- prenylated FMNH2 biosynthesis: 1, 1
- guanylyl molybdenum cofactor biosynthesis: 1, 1
- pyruvate fermentation to acetate and lactate I: 1, 4
- ethylmalonyl-CoA pathway: 1, 1
- methylerythritol phosphate pathway I: 1, 1
- 4-hydroxyphenylacetate degradation: 1, 1
- UDP-N-acetyl-beta-L-fucosamine biosynthesis: 1, 1
- superpathway of menaquinol-8 biosynthesis II: 1, 1
- lipoate biosynthesis and incorporation III (Bacillus): 1, 1
- glycogen degradation I: 1, 1
- Lysine degradation: 1, 0
- L-lysine degradation VII: 1, 0
- Pentose and glucuronate interconversions: 1, 0
- pyridoxal 5'-phosphate biosynthesis II: 1, 0
- ATP biosynthesis: 1, 0

Biomass reaction biomass: 0.00719528 Siroheme + 0.00309563 glycerol teichoic acid (n=45), linked, unsubstituted + 0.0251172 Phosphatidylglycerol dioctadecanoyl + 0.00309563 Stearoyllipoteichoic acid (n=24), linked, glucose substituted + 0.0251172 phosphatidylethanolamine dioctadecanoyl + 0.0251172 Stearoylcardiolipin (B. subtilis) + 0.00309563 glycerol teichoic acid (n=45), linked, D-ala substituted + 0.00309563 tcam + 0.00719528 Ca2+ + 0.00309563 Stearoyllipoteichoic acid (n=24), linked, D-alanine substituted + 0.00309563 glycerol teichoic acid (n=45), linked, glucose substituted + 0.0116907 dGTP + 0.00719528 S-Adenosyl-L-methionine + 0.409331 Glycine + 0.176189 L-Phenylalanine + RNA transcription + Protein biosynthesis + 0.161028 L-Proline + 0.00719528 Calomide + 0.00719528 Mn2+ + 0.00719528 Tetrahydrofolate + 0.00719528 FAD + 0.0544956 L-Tryptophan + 0.0151845 TTP + 0.0424026 GTP + 0.11104 L-Tyrosine + 0.186842 L-Threonine + 0.00309563 Stearoyllipoteichoic acid (n=24), linked, unsubstituted + 0.267561 L-Alanine + 0.00719528 Sulfate + 0.0261242 CTP + 0.261005 L-Glutamine + 41.2914 ATP + 0.00719528 NADP + 0.056954 L-Cysteine + 0.00719528 Fe2+ + 0.00719528 BIOT + 0.193398 L-Arginine + 0.00719528 Heme + 0.00719528 Putrescine + 0.34746 L-Leucine + 0.00719528 UDP-N-acetylglucosamine + 0.00719528 CoA + 0.00719528 ACP + 0.00719528 Spermidine + 0.00309563 Stearoyllipoteichoic acid (n=24), linked, N-acetyl-D-glucosamine + 0.148326 L-Aspartate + 0.00719528 TPP + 0.00719528 Mg + 0.00309563 Bactoprenyl diphosphate + 0.00719528 NAD + DNA replication + 0.261005 L-Glutamate + 0.00309563 Peptidoglycan polymer (n subunits) + 0.0151845 dATP + 0.00719528 FMN + 0.00719528 K+ + 0.216753 L-Serine + 0.00719528 GSH + 0.00719528 Zn2+ + 0.00719528 Menaquinone 8 + 0.307716 L-Valine + 0.148326 L-Asparagine + 41.257 H+ + 0.0819482 L-Histidine + 0.113498 L-Methionine + 0.00719528 Cl- + 0.0116907 dCTP + 0.00719528 Riboflavin + 0.270429 L-Isoleucine + 0.0282247 UTP + 0.00719528 5-Methyltetrahydrofolate + 0.00719528 fe3 + 0.323695 L-Lysine + 0.00719528 10-Formyltetrahydrofolate + 0.00719528 Ubiquinone-8 + 0.00719528 Co2+ + 0.00719528 Cu2+ + 0.00719528 Pyridoxal phosphate + 0.00719528 2-Demethylmenaquinone 8 => Biomass + 0.00719528 Cobinamide + 41.2498 Phosphate + 0.00719528 apo-ACP + 0.00719528 Dimethylbenzimidazole + 41.257 ADP + 0.0123825 Peptidoglycan polymer (n-1 subunits) + 45.354 H2O + 0.184897 PPi